One subsystem of 1A01 (sirno/niche_expansion_data), a genome-scale metabolic model of an organism or community that the file does not name: 13 reactions and 16 genes.
The model file names no subsystems; reactions are grouped by the subsystem or pathway that their identifiers have in BiGG, VMH, KEGG or MetaCyc, so a group may be only a fragment of its pathway.

1. Aspartate kinase, EC 2.7.2.4
   L-Aspartate + ATP <=> 4-Phospho-L-aspartate + ADP  (cytosol)
   Genes: SEED_fig_666_1450_peg_1484 or SEED_fig_666_1450_peg_1646 or SEED_fig_666_1450_peg_2048 or SEED_fig_666_1450_peg_81

2. Aspartate-semialdehyde dehydrogenase, EC 1.2.1.11
   L-Aspartate 4-semialdehyde + NADP+ + Phosphate <=> 4-Phospho-L-aspartate + H+ + NADPH  (cytosol)
   Genes: SEED_fig_666_1450_peg_2433 or SEED_fig_666_1450_peg_2479

3. L-allo-threonine dehydrogenase, EC 1.1.1.381
   L-Allo-threonine + NADP+ <=> L-2-Amino-3-oxobutanoate + H+ + NADPH  (cytosol)
   Genes: SEED_fig_666_1450_peg_624

4. Homoserine dehydrogenase (NADPH), EC 1.1.1.3
   L-Homoserine + NADP+ <=> L-Aspartate 4-semialdehyde + H+ + NADPH  (cytosol)
   Genes: SEED_fig_666_1450_peg_1484 or SEED_fig_666_1450_peg_81

5. Dihydrodipicolinate synthase
   L-Aspartate 4-semialdehyde + Pyruvate => 2,3-Dihydrodipicolinate + H+ + 2 H2O  (cytosol)
   Genes: SEED_fig_666_1450_peg_2330

6. Dihydrodipicolinate reductase (NADPH), EC 1.3.1.26
   2,3-Dihydrodipicolinate + H+ + NADPH => NADP+ + 2,3,4,5-Tetrahydrodipicolinate  (cytosol)
   Genes: SEED_fig_666_1450_peg_1506

7. Tetrahydrodipicolinate succinylase, EC 2.3.1.117
   H2O + Succinyl-CoA + 2,3,4,5-Tetrahydrodipicolinate => CoA + N-Succinyl-2-L-amino-6-oxoheptanedioate  (cytosol)
   Genes: SEED_fig_666_1450_peg_897

8. Succinyldiaminopimelate transaminase, EC 2.6.1.17
   2-Oxoglutarate + N-Succinyl-LL-2,6-diaminoheptanedioate <=> L-Glutamate + N-Succinyl-2-L-amino-6-oxoheptanedioate  (cytosol)
   Genes: SEED_fig_666_1450_peg_111

9. Homoserine kinase, EC 2.7.1.39
   ATP + L-Homoserine => ADP + H+ + O-Phospho-L-homoserine  (cytosol)
   Genes: SEED_fig_666_1450_peg_1483

10. Threonine synthase, EC 4.2.3.1
   H2O + O-Phospho-L-homoserine => Phosphate + L-Threonine  (cytosol)
   Genes: SEED_fig_666_1450_peg_1482

11. Succinyl-diaminopimelate desuccinylase, EC 3.5.1.18
   H2O + N-Succinyl-LL-2,6-diaminoheptanedioate => LL-2,6-Diaminoheptanedioate + Succinate  (cytosol)
   Genes: SEED_fig_666_1450_peg_2334

12. Diaminopimelate epimerase, EC 5.1.1.7
   LL-2,6-Diaminoheptanedioate <=> Meso-2,6-Diaminoheptanedioate  (cytosol)
   Genes: SEED_fig_666_1450_peg_3007

13. Diaminopimelate decarboxylase, EC 4.1.1.20
   Meso-2,6-Diaminoheptanedioate + H+ => CO2 + L-Lysine  (cytosol)
   Genes: SEED_fig_666_1450_peg_3008

Subsystem: Threonine and Lysine Metabolism